AGORA2 Salmonella enterica subsp enterica serovar Enteritidis str CDC 2010K 1543: Alanine and aspartate metabolism
Organism: Salmonella enterica subsp enterica serovar Enteritidis str CDC 2010K 1543
10 reactions and 17 genes.

- L-alanine <-> D-alanine in the cytosol. Alanine Racemase (EC 5.1.1.1), encoded by 882877.3.2646.peg or 882877.3.3700.peg.
- 2 D-alanine + ATP -> ADP + D-Alanyl-D-alanine + H+ + phosphate in the cytosol. D-alanine--D-alanine ligase (EC 6.3.2.4), no gene assigned.
- D-alanine + FAD + H2O -> FADH2 + Ammonium + Pyruvate in the cytosol. D-Amino acid dehydrogenase (EC 1.4.99.1), encoded by SEEE1543_RS36245.
- N(omega)-(L-Arginino)succinate <-> L-arginine + Fumarate in the cytosol. Argininosuccinate Lyase (EC 4.3.2.1), encoded by 882877.3.143_26.peg or 882877.3.2024_25.peg.
- L-aspartate + ATP + L-citrulline -> AMP + N(omega)-(L-Arginino)succinate + H+ + Diphosphate in the cytosol. Argininosuccinate Synthase (EC 6.3.4.5), encoded by 882877.3.4629_23.peg.
- L-aspartate + ATP + L-glutamine + H2O -> AMP + L-asparagine + L-glutamate + H+ + Diphosphate in the cytosol. Asparagine Synthase (Glutamine-Hydrolysing) (EC 6.3.5.4), encoded by 882877.3.3229_11.peg.
- L-asparagine + H2O -> L-aspartate + Ammonium in the cytosol. L-Asparagine Amidohydrolase / Cyanoamino Acid Metabolism / Nitrogen Metabolism Ec:3.5.1.1 Ec:3.5.1.38, encoded by 882877.3.2097_16.peg or 882877.3.4438_15.peg or 882877.3.839_15.peg.
- L-aspartate + ATP + Ammonium -> AMP + L-asparagine + H+ + Diphosphate in the cytosol. asparagine synthetase (EC 6.3.1.1), encoded by 882877.3.494.peg.
- L-aspartate -> Fumarate + Ammonium in the cytosol. L-aspartase (EC 4.3.1.1), encoded by SEEE1543_RS41495.
- 2-Oxoglutarate + L-aspartate <-> L-glutamate + Oxaloacetate in the cytosol. Aspartate Transaminase (EC 2.6.1.1), encoded by 882877.3.162.peg or 882877.3.2360.peg or 882877.3.2404.peg or 882877.3.2996.peg or 882877.3.321.peg.